Lactobacillus taiwanensis strain 114t (Tjmoutinho/Lactobacillus): Fatty acid elongation
Organism: Lactobacillus taiwanensis
6 reactions and 1 gene.
The model file names no subsystems; reactions are grouped by the subsystem or pathway that their identifiers have in BiGG, VMH, KEGG or MetaCyc, so a group may be only a fragment of its pathway.

1. Hexanoyl-CoA:acetyl-CoA C-acyltransferase, EC 2.3.1.16
   Acetyl-CoA + Hexanoyl-CoA <-> CoA + 3-Oxooctanoyl-CoA  (cytosol)
   Genes: 508451_._11_._peg_._2032

2. Octanoyl-CoA:acetyl-CoA C-acyltransferase, EC 2.3.1.16
   Acetyl-CoA + Octanoyl-CoA <-> CoA + 3-Oxodecanoyl-CoA  (cytosol)
   Genes: 508451_._11_._peg_._2032

3. myristoyl-CoA:acetylCoA C-myristoyltransferase, EC 2.3.1.155, 2.3.1.16
   Acetyl-CoA + Myristoyl-CoA <-> CoA + 3-Oxopalmitoyl-CoA  (cytosol)
   Genes: 508451_._11_._peg_._2032

4. Decanoyl-CoA:acetyl-CoA C-acyltransferase, EC 2.3.1.16
   Acetyl-CoA + Decanoyl-CoA <-> CoA + 3-Oxododecanoyl-CoA  (cytosol)
   Genes: 508451_._11_._peg_._2032

5. butanoyl-CoA:acetyl-CoA C-butanoyltransferase, EC 2.3.1.16, 2.3.1.9
   Acetyl-CoA + Butyryl-CoA <-> CoA + 3-Oxohexanoyl-CoA  (cytosol)
   Genes: 508451_._11_._peg_._2032 or 508451_._11_._peg_._2032

6. Lauroyl-CoA:acetyl-CoA C-acyltransferase, EC 2.3.1.16
   Acetyl-CoA + Lauroyl-CoA <-> CoA + 3-Oxotetradecanoyl-CoA  (cytosol)
   Genes: 508451_._11_._peg_._2032